One subsystem of 1263052.0 (lanl/friendlyNets), a genome-scale metabolic model of Phocaeicola plebeius CAG:211: 3 reactions.
The model file names no subsystems; reactions are grouped by the subsystem or pathway that their identifiers have in BiGG, VMH, KEGG or MetaCyc, so a group may be only a fragment of its pathway.

1. RXN-9277, EC 1.14.13.-
   NADPH + O2 + H+ + 3-Octaprenyl-4-hydroxybenzoate → 3,4-dihydroxy-5-all-trans-octaprenylbenzoate + H2O + NADP  (cytosol)

2. 3-octaprenyl-4,5-dihydroxybenzoate methyltransferase, EC 2.1.1.114
   S-Adenosyl-L-methionine + 3,4-dihydroxy-5-all-trans-octaprenylbenzoate → S-Adenosyl-homocysteine + H+ + 3-(3,7,11,15,19,23-octamethyltetracosa-2,6,10,14,18,22-hexaenyl) -4-hydroxy-5-methoxy-benzoic acid  (cytosol)

3. RXN-9283, EC 4.1.1.-
   3-(3,7,11,15,19,23-octamethyltetracosa-2,6,10,14,18,22-hexaenyl) -4-hydroxy-5-methoxy-benzoic acid + H+ → CO2 + 2-Octaprenyl-6-methoxyphenol  (cytosol)

Subsystem: ubiquinol-8 biosynthesis (eukaryotic)